# Degradation of aromatic compounds - Pyrococcus sp. ST04
KEGG pathway pys01220
Organism: Pyrococcus sp. ST04 (Prokaryotes > Archaea > Methanobacteriota > Pyrococcus)
Projected from a reference pathway through KEGG orthologs, so not all of it need apply to this organism.
Class: Pathway map

Reactions
* Phenol => 4-Hydroxybenzoate. 4-Hydroxybenzoate <=> Phenol + CO2 (R01238, EC 4.1.1.61). Catalysed by flavin prenyltransferase: Py04_1048.
